AGORA2 Salmonella enterica subsp enterica serovar Newport str CVM 35188: Arginine and proline metabolism
Organism: Salmonella enterica subsp enterica serovar Newport str CVM 35188
46 reactions and 73 genes.

reaction | equation | compartment | EC | gene rule | PMID
1P4H2CBXLAH: 1-Pyrroline-4-hydroxy-2-carboxylate aminohydrolase (decyclizing) | 1-Pyrroline-4-hydroxy-2-carboxylate + H2O + H+ <=> 2,5-Dioxopentanoate + Ammonium | cytosol | 3.5.4.22 | SEEN188_RS39610 | -
5DOAN: 5-deoxyadenosine nuclosidase | 5-Deoxyadenosine + H2O => 5-deoxyribose + Adenine | cytosol | - | - | -
ACOTA: acetylornithine transaminase | N(2)-acetyl-L-ornithine + 2-Oxoglutarate <=> 2-acetamido-5-oxopentanoate + L-glutamate | cytosol | 2.6.1.11 | 789646.3.1769_7.peg | -
GLU5K: glutamate 5-kinase | ATP + L-glutamate => ADP + L-Glutamate 5-phosphate | cytosol | 2.7.2.11 | 789646.3.3453.peg | -
G5SDr: Glutamate-5-semialdehyde dehydrogenase, reversible | L-Glutamate 5-phosphate + H+ + NADPH <=> L-Glutamate 5-semialdehyde + NADP+ + phosphate | cytosol | 1.2.1.41 | 789646.3.3452.peg | -
ORNTAC: ornithine transacetylase | N(2)-acetyl-L-ornithine + L-glutamate <=> N-acetyl-L-glutamate(2-) + Ornithine | cytosol | 2.3.1.35 | 789646.3.1770.peg | -
ACGK: acetylglutamate kinase | N-acetyl-L-glutamate(2-) + ATP => N-acetyl-L-gamma-glutamyl phosphate(3-) + ADP | cytosol | 2.7.2.8 | (SEEN188_RS32175 or WP_001068659.1) or (WP_001068659.1 or SEEN188_RS32175) | -
ARGAMDTR: L-Arginine:glycine amidinotransferase | 4-Aminobutanoate + L-arginine <=> 4-Guanidinobutanoate + Ornithine | cytosol | - | SEEN188_RS32235 or WP_001072435.1 or SEEN188_RS41435 or SEEN188_RS28085 or WP_000130175.1 | -
4GBTAH: 4-Guanidinobutanoate amidinohydrolase | 4-Guanidinobutanoate + H2O <=> 4-Aminobutanoate + Urea | cytosol | - | SEEN188_RS23955 or WP_001180682.1 | -
ADMDC: Adenosylmethionine Decarboxylase | S-Adenosyl-L-methionine + H+ => S-Adenosylmethioninamine + CO2 | cytosol | 4.1.1.50 | SEEN188_RS32885 | -
ALPHNH: allophanate hydrolase | Allophanate + H2O + 3 H+ => 2 CO2 + 2 Ammonium | cytosol | 3.5.1.54 | SEEN188_RS38220 and SEEN188_RS38215 | -
AMID: amidase | 4-Guanidinobutanamide + H2O => 4-Guanidinobutanoate + Ammonium | cytosol | 3.5.1.4 | SEEN188_RS38610 or SEEN188_RS40130 | -
AMID2: amidase | H2O + 2-Phenylacetamide => Ammonium + phenylacetate | cytosol | 3.5.1.4 | SEEN188_RS40130 or SEEN188_RS38610 | -
AMID4: amidase | Acetamide + H2O => Acetate + Ammonium | cytosol | 3.5.1.4 | SEEN188_RS40130 or SEEN188_RS38610 | -
AMID5: amidase | Acrylamide + H2O => acrylate + Ammonium | cytosol | 3.5.1.4 | SEEN188_RS38610 or SEEN188_RS40130 | -
ARGDA: Arginine deiminase | L-arginine + H2O => L-citrulline + Ammonium | cytosol | 3.5.3.6 | (SEEN188_RS27375 or WP_000410844.1) or (WP_000410844.1 or SEEN188_RS27375) | -
ARGDC: arginine decarboxylase | L-arginine + H+ => agmatinium(2+) + CO2 | cytosol | 4.1.1.19 | SEEN188_RS45045 or SEEN188_RS26075 or (WP_001278580.1 or WP_000978690.1) | -
AGMT: agmatinase | agmatinium(2+) + H2O => Putrescine + Urea | cytosol | 3.5.3.11 | SEEN188_RS26120 or WP_000105550.1 | -
PSCNABT: Spermidine:putrescine 4-aminobutyltransferase | Putrescine + Spermidine <=> trimethylenediaminium + Homospermidine | cytosol | - | SEEN188_RS44450 or WP_000197216.1 or SEEN188_RS32280 | -
PTRCABT: Putrescine:putrescine 4-aminobutyltransferase (ammonia-forming) | 2 Putrescine <=> Homospermidine + Ammonium | cytosol | - | SEEN188_RS44450 or SEEN188_RS32280 or WP_000197216.1 | -
PTRCTA: Putrescine Transaminase | 2-Oxoglutarate + Putrescine => 4-Aminobutanal + L-glutamate | cytosol | 2.6.1.29 | SEEN188_RS25410 or WP_000581214.1 | -
ARGR: Arginine racemase | L-arginine <=> D-arginine | cytosol | - | SEEN188_RS29015 or SEEN188_RS41855 | -
AST: Arginine succinyltransferase | L-arginine + Succinyl-CoA => CoA + H+ + N2-Succinyl-L-arginine | cytosol | 2.3.1.109 | WP_001263889.1 or SEEN188_RS35500 | -
SADH: Succinylarginine dihydrolase | 2 H2O + 2 H+ + N2-Succinyl-L-arginine => CO2 + 2 Ammonium + N2-Succinyl-L-ornithine | cytosol | 2.6.1.69 | (WP_000123931.1 or SEEN188_RS35510) or (SEEN188_RS27375 or WP_000410844.1) | -
SOTA: Succinylornithine transaminase | 2-Oxoglutarate + N2-Succinyl-L-ornithine => L-glutamate + N2-Succinyl-L-glutamate 5-semialdehyde | cytosol | 2.6.1.81 | SEEN188_RS35495 | -
SGSAD: Succinylglutamic semialdehyde dehydrogenase | H2O + NAD+ + N2-Succinyl-L-glutamate 5-semialdehyde => 2 H+ + NADH + N2-Succinyl-L-glutamate | cytosol | 1.2.1.71 | SEEN188_RS35505 | -
SGDS: Succinylglutamate desuccinylase | H2O + N2-Succinyl-L-glutamate => L-glutamate + Succinate | cytosol | 3.5.1.96 | (WP_000368462.1 or SEEN188_RS35515) or (SEEN188_RS35515 or WP_000368462.1) | -
CBMKr: Carbamate kinase | ATP + CO2 + Ammonium <=> ADP + Carbamoyl phosphate + 2 H+ | cytosol | 2.7.2.2 | SEEN188_RS39045 or WP_000855343.1 or SEEN188_RS27370 or WP_000428751.1 | -
ACOCT: N-acetylornithine carbamoyltransferase | N(2)-acetyl-L-ornithine + Carbamoyl phosphate => N-Acetyl-L-citrulline + phosphate | cytosol | 2.1.3.9 | WP_000083414.1 or WP_000593035.1 or SEEN188_RS26130 or SEEN188_RS41430 or WP_000098653.1 or WP_000087332.1 | -
CRTNIH: Creatinine iminohydrolase | creatinine + H2O + H+ <=> N-Methylhydantoin + Ammonium | cytosol | - | SEEN188_RS37470 or WP_001176284.1 | -
DAMNO: Diamine oxidase | 1,5-Diaminopentane + H2O + O2 => 5-Aminopentanal + Hydrogen peroxide + Ammonium | cytosol | - | WP_001094307.1 | -
EHGLAT: L-Erythro-4-Hydroxyglutamate:2-Oxoglutarate Aminotransferase | 2-Oxoglutarate + erythro-4-hydroxy-L-glutamate(1-) => 4-hydroxy-2-oxoglutarate(2-) + L-glutamate | cytosol | 2.6.1.1 | SEEN188_RS29845 or WP_000462663.1 | -
DDPGA: 2-dehydro-3-deoxy-phosphogluconate aldolase | 4-hydroxy-2-oxoglutarate(2-) <=> glyoxylate + Pyruvate | cytosol | 4.1.2.14 | ((SEEN188_RS42870 or SEEN188_RS28350 or SEEN188_RS27285) and SEEN188_RS28350) or (SEEN188_RS42870 or SEEN188_RS28350 or SEEN188_RS27285) | -
GGGABADr: gamma-glutamyl-gamma aminobutyric acid dehydrogenase | gamma-glutamyl-gamma-butyraldehyde + H2O + NADP+ <=> gamma-glutamyl-gamma aminobutyric acid + 2 H+ + NADPH | cytosol | 1.2.1.- | WP_000799940.1 or SEEN188_RS44030 or WP_001289138.1 | -
GGGABARr: Gamma-glutamyl-gamma aminobutyric acid dehydrogenase, NAD | gamma-glutamyl-gamma-butyraldehyde + H2O + NAD+ <=> gamma-glutamyl-gamma aminobutyric acid + 2 H+ + NADH | cytosol | 1.2.1.- | WP_001289138.1 or SEEN188_RS44030 or WP_000799940.1 | -
MBPAOMT: S-Adenosyl-L-methionine:[myelin-basic-protein]-arginine N-omega methyltransferase | S-Adenosyl-L-methionine + [Myeline basic protein] L-arginine <=> S-Adenosyl-L-homocysteine + H+ + [Myeline basic protein] N(omega)-methyl-L-arginine | cytosol | - | WP_000095975.1 | -
MPH: N-Methylputrescine Hydrolase | H2O + N-methylputrescinium(2+) + O2 => 4-Methylaminobutanal + Hydrogen peroxide + Ammonium | cytosol | - | WP_001094307.1 | -
MTAN: methylthioadenosine nucleosidase | 5-Methylthioadenosine + H2O => 5-Methylthio-D-ribose + Adenine | cytosol | 3.2.2.16 | SEEN188_RS33095 and SEEN188_RS33095 | -
P5CRyr: L-ProlineNADP+ 5-oxidoreductase | NADP+ + L-proline <=> 1-Pyrroline-5-carboxylate + 2 H+ + NADPH | cytosol | 1.5.1.2 | WP_000412191.1 or SEEN188_RS39760 | -
PRO1x: L-ProlineNAD+ 5-Oxidoreductase | NAD+ + L-proline => 1-Pyrroline-5-carboxylate + 2 H+ + NADH | cytosol | 1.5.1.2, 1.5.99.8 | SEEN188_RS39760 or WP_000412191.1 | -
PROD2: Proline Dehydrogenase | FAD + L-proline => 1-Pyrroline-5-carboxylate + FADH2 + H+ | cytosol | 1.5.-.-, 1.5.99.8 | SEEN188_RS29485 or SEEN188_RS31510 or SEEN188_RS29430 | -
PROD3: Proline dehydrogenase (trans-4-Hydroxy-L-proline) | trans-4-hydroxy-L-proline + FAD <=> L-1-Pyrroline-3-hydroxy-5-carboxylate + FADH2 + H+ | cytosol | 1.5.99.8 | SEEN188_RS29485 or SEEN188_RS29430 or SEEN188_RS31510 | -
GSPMDA: Glutathionylspermidine amidase | Glutathionylspermidine + H2O => Reduced glutathione + Spermidine | cytosol | 3.5.1.78 | SEEN188_RS25810 | -
GSPMDS: Glutathionylspermidine synthetase | ATP + Reduced glutathione + Spermidine => ADP + Glutathionylspermidine + H+ + phosphate | cytosol | 6.3.1.8 | SEEN188_RS25810 | -
SPMDAT1: Spermidine acetyltransferase | Acetyl-CoA + Spermidine => N(1)-acetylspermidinium(2+) + CoA + H+ | cytosol | 2.3.1.57 | WP_000199997.1 or SEEN188_RS36450 | -
SPMDAT2: Spermidine acetyltransferase (N8) | Acetyl-CoA + Spermidine => CoA + H+ + N(8)-acetylspermidinium(2+) | cytosol | 2.3.1.57, 2.6.1.29 | WP_000199997.1 or SEEN188_RS36450 | -

Genes: SEEN188_RS39610, SEEN188_RS23955, WP_001180682.1, SEEN188_RS32175, WP_001068659.1, WP_000083414.1, WP_000593035.1, SEEN188_RS26130, SEEN188_RS41430, WP_000098653.1, WP_000087332.1, 789646.3.1769_7.peg, SEEN188_RS32885, SEEN188_RS26120, WP_000105550.1, SEEN188_RS38220, SEEN188_RS38215, SEEN188_RS38610, SEEN188_RS40130, SEEN188_RS32235, WP_001072435.1, SEEN188_RS41435, SEEN188_RS28085, WP_000130175.1, SEEN188_RS27375, WP_000410844.1, SEEN188_RS45045, SEEN188_RS26075, WP_001278580.1, WP_000978690.1, SEEN188_RS29015, SEEN188_RS41855, WP_001263889.1, SEEN188_RS35500, SEEN188_RS39045, WP_000855343.1, SEEN188_RS27370, WP_000428751.1, SEEN188_RS37470, WP_001176284.1, WP_001094307.1, SEEN188_RS42870, SEEN188_RS28350, SEEN188_RS27285, SEEN188_RS29845, WP_000462663.1, 789646.3.3452.peg, WP_000799940.1, SEEN188_RS44030, WP_001289138.1, 789646.3.3453.peg, SEEN188_RS25810, WP_000095975.1, SEEN188_RS33095, 789646.3.1770.peg, WP_000412191.1, SEEN188_RS39760, SEEN188_RS29485, SEEN188_RS31510, SEEN188_RS29430, SEEN188_RS44450, WP_000197216.1, SEEN188_RS32280, SEEN188_RS25410, WP_000581214.1, WP_000123931.1, SEEN188_RS35510, WP_000368462.1, SEEN188_RS35515, SEEN188_RS35505, SEEN188_RS35495, WP_000199997.1, SEEN188_RS36450